Acylglycerides metabolism in Homo sapiens
Subsystem of blankName (saracardoso/Metabolic_Models), a genome-scale metabolic model of Homo sapiens. It holds 21 reactions and 39 genes.

- chylomicron -> chylomicron remnant + 77243 TAG-chylomicron pool in the extracellular. MAR00001 (EC 3.1.1.34, 3.1.1.23), encoded by MGLL or ABHD12 or SDC1 or HSPG2 or ABHD6 or LPL or GPIHBP1. PMID 3942763, 1279089, 5057882, 8728311, 16200213. Closed in the default model.
- H2O + TAG-chylomicron pool -> 1,2-diacylglycerol-chylomicron pool + fatty acid-chylomicron pool in the extracellular. MAR00002 (EC 3.1.1.34), encoded by LPL. Closed in the default model.
- 1,2-diacylglycerol-chylomicron pool + H2O -> 1-acylglycerol-chylomicron pool + fatty acid-chylomicron pool in the extracellular. MAR00003 (EC 3.1.1.3), encoded by PNPLA4 or LIPE or PNPLA3 or LIPG or AADAC or DAGLA or DAGLB or LIPC or CEL or PNLIP or PNPLA2 or LIPF or PNLIPRP1 or PNLIPRP3 or PNLIPRP2. PMID 11040182, 1379598, 11812220, 15224187. Closed in the default model.
- 1-acylglycerol-chylomicron pool + H2O -> glycerol + fatty acid-chylomicron pool in the cytosol. MAR00005 (EC 3.1.1.23), encoded by MGLL or ABHD12 or ABHD6. PMID 2318975, 15272052, 8526865, 889853, 9341166.
- FAD + sn-glycerol-3-phosphate -> DHAP + FADH2 in the mitochondria. MAR00449 (EC 1.1.5.3), encoded by GPD2. PMID 7821823, 8687421, 8163052.
- 1,2-diacylglycerol-LD-PI pool + H2O -> 1-acylglycerol-LD-PI pool + H+ + fatty acid pool in the cytosol. MAR00668 (EC 3.1.1.3), encoded by PNPLA4 or LIPE or PNPLA3 or LIPG or AADAC or DAGLA or DAGLB or LIPC or CEL or PNLIP or PNPLA2 or LIPF or PNLIPRP1 or PNLIPRP3 or PNLIPRP2. PMID 11812220, 15224187.
- 1-acylglycerol-LD-PI pool + H2O -> glycerol + H+ + fatty acid pool in the cytosol. MAR00683 (EC 3.1.1.23), encoded by MGLL or ABHD12 or ABHD6. PMID 15272052, 8526865, 889853, 9341166.
- 1,2-diacylglycerol-LD-PC pool + H2O -> 1-acylglycerol-LD-PC pool + H+ + fatty acid pool in the cytosol. MAR00669 (EC 3.1.1.3), encoded by PNPLA4 or LIPE or PNPLA3 or LIPG or AADAC or DAGLA or DAGLB or LIPC or CEL or PNLIP or PNPLA2 or LIPF or PNLIPRP1 or PNLIPRP3 or PNLIPRP2. PMID 11812220, 15224187.
- 1-acylglycerol-LD-PC pool + H2O -> glycerol + H+ + fatty acid pool in the cytosol. MAR00680 (EC 3.1.1.23), encoded by MGLL or ABHD12 or ABHD6. PMID 15272052, 8526865, 889853, 9341166.
- 1,2-diacylglycerol-LD-PE pool + H2O -> 1-acylglycerol-LD-PE pool + H+ + fatty acid pool in the cytosol. MAR00670 (EC 3.1.1.3), encoded by PNPLA4 or LIPE or PNPLA3 or LIPG or AADAC or DAGLA or DAGLB or LIPC or CEL or PNLIP or PNPLA2 or LIPF or PNLIPRP1 or PNLIPRP3 or PNLIPRP2. PMID 11812220, 15224187.
- 1-acylglycerol-LD-PE pool + H2O -> glycerol + H+ + fatty acid pool in the cytosol. MAR00681 (EC 3.1.1.23), encoded by MGLL or ABHD12 or ABHD6. PMID 15272052, 8526865, 889853, 9341166.
- 1,2-diacylglycerol-LD-PS pool + H2O -> 1-acylglycerol-LD-PS pool + H+ + fatty acid pool in the cytosol. MAR00671 (EC 3.1.1.3), encoded by PNPLA4 or LIPE or PNPLA3 or LIPG or AADAC or DAGLA or DAGLB or LIPC or CEL or PNLIP or PNPLA2 or LIPF or PNLIPRP1 or PNLIPRP3 or PNLIPRP2. PMID 11812220, 15224187.
- 1-acylglycerol-LD-PS pool + H2O -> glycerol + H+ + fatty acid pool in the cytosol. MAR00682 (EC 3.1.1.23), encoded by MGLL or ABHD12 or ABHD6. PMID 15272052, 8526865, 889853, 9341166.
- 1,2-diacylglycerol-LD-SM pool + H2O -> 1-acylglycerol-LD-SM pool + H+ + fatty acid pool in the cytosol. MAR00672 (EC 3.1.1.3), encoded by PNPLA4 or LIPE or PNPLA3 or LIPG or AADAC or DAGLA or DAGLB or LIPC or CEL or PNLIP or PNPLA2 or LIPF or PNLIPRP1 or PNLIPRP3 or PNLIPRP2. PMID 11812220, 15224187.
- 1-acylglycerol-LD-SM pool + H2O -> glycerol + H+ + fatty acid pool in the cytosol. MAR00684 (EC 3.1.1.23), encoded by MGLL or ABHD12 or ABHD6. PMID 15272052, 8526865, 889853, 9341166.
- DHAP + acyl-CoA pool -> acylglycerone-phosphate + CoA in the cytosol. MAR07588 (EC 2.3.1.42), encoded by GNPAT.
- 1,2-diacylglycerol-LD-TAG pool + ATP -> ADP + H+ + phosphatidate-LD-TAG pool in the cytosol. MAR00604 (EC 2.7.1.107), encoded by DGKG or DGKA or DGKD or DGKH or DGKB or DGKQ or DGKZ or DGKE or DGKI or DGKK. Closed in the default model.
- 1,2-diacylglycerol-LD-TAG pool + acyl-CoA pool -> CoA + TAG-LD pool in the cytosol. MAR00605 (EC 2.3.1.20, 2.3.1.22), encoded by DGAT2 or MOGAT3 or MOGAT1 or MOGAT2 or DGAT1. PMID 9789033. Closed in the default model.
- H2O + TAG-LD pool -> 1,2-diacylglycerol-LD-TAG pool + H+ + fatty acid pool in the cytosol. MAR00665 (EC 3.1.1.3), encoded by PNPLA4 or LIPE or PNPLA3 or LIPG or AADAC or DAGLA or DAGLB or LIPC or CEL or PNLIP or PNPLA2 or LIPF or PNLIPRP1 or PNLIPRP3 or PNLIPRP2. PMID 11812220, 15224187. Closed in the default model.
- 1,2-diacylglycerol-LD-TAG pool + H2O -> 1-acylglycerol-LD-TG1 pool + H+ + fatty acid pool in the cytosol. MAR00667 (EC 3.1.1.3), encoded by PNPLA4 or LIPE or PNPLA3 or LIPG or AADAC or DAGLA or DAGLB or LIPC or CEL or PNLIP or PNPLA2 or LIPF or PNLIPRP1 or PNLIPRP3 or PNLIPRP2. PMID 11812220, 15224187.
- 1-acylglycerol-LD-TG1 pool + H2O -> glycerol + H+ + fatty acid pool in the cytosol. MAR00679 (EC 3.1.1.23), encoded by MGLL or ABHD12 or ABHD6. PMID 15272052, 8526865, 889853, 9341166.

Genes: MGLL, ABHD12, SDC1, HSPG2, ABHD6, LPL, GPIHBP1, PNPLA4, LIPE, PNPLA3, LIPG, AADAC, DAGLA, DAGLB, LIPC, CEL, PNLIP, PNPLA2, LIPF, PNLIPRP1, PNLIPRP3, PNLIPRP2, GPD2, DGKG, DGKA, DGKD, DGKH, DGKB, DGKQ, DGKZ, DGKE, DGKI, DGKK, DGAT2, MOGAT3, MOGAT1, MOGAT2, DGAT1, GNPAT